One subsystem of GCA_003697165.2 (dienerlab/2026_strain_course), a genome-scale metabolic model of an organism or community that the file does not name: 4 reactions and 4 genes.

- DKHP <=> 3-Oxopropanoate + Glycerone-phosphate in the cytosol. 2-Deoxy-5-keto-D-gluconic acid 6-phosphate Dihydroxyacetone phosphate-lyase (EC 4.1.2.29), encoded by CP033092_2_574.
- NAD + CoA + 3-Oxopropanoate => CO2 + NADH + Acetyl-CoA in the cytosol. 3-Oxopropanoate:NAD+ oxidoreductase (decarboxylating, CoA-acetylating) (EC 1.2.1.18), encoded by CP033092_2_1142 or CP033092_2_2393 or CP033092_2_3471.
- NADP + CoA + 3-Oxopropanoate => CO2 + NADPH + Acetyl-CoA in the cytosol. 3-Oxopropanoate:NADP+ oxidoreductase (decarboxylating, CoA-acetylating) (EC 1.2.1.18), encoded by CP033092_2_1142 or CP033092_2_2393 or CP033092_2_3471.
- NADP + CoA + 3-Oxopropanoate <=> H+ + NADPH + Malonyl-CoA in the cytosol. 3-oxopropanoate:NADP+ oxidoreductase (CoA-malonylating) (EC 1.2.1.18), encoded by CP033092_2_1142 or CP033092_2_2393 or CP033092_2_3471.

Subsystem: myo-inositol degradation I